Metabolic pathways - Corynebacterium breve (part 4 of 6)
KEGG pathway cbre01100
Organism: Corynebacterium breve (Prokaryotes > Bacteria > Actinomycetota > Corynebacterium)
Projected from a reference pathway through KEGG orthologs, so not all of it need apply to this organism.

## Molybdenum cofactor biosynthesis, GTP => molybdenum cofactor (module M00880, partly present)
4) Molybdopterin <=> Adenylated molybdopterin. Reaction R09726. No gene is listed for this step.
5) Adenylated molybdopterin <=> Molybdoenzyme molybdenum cofactor. Adenylated molybdopterin + Molybdate <=> Molybdoenzyme molybdenum cofactor + AMP + H2O (R09735, EC 2.10.1.1). Catalysed by molybdopterin molybdotransferase: QP027_00305, QP027_03235, QP027_04325.

## Adenine ribonucleotide degradation, AMP => Urate (module M00958, partly present)
1) AMP <=> IMP. Reaction R00181. No gene is listed for this step.
2) IMP <=> Inosine. IMP + H2O <=> Inosine + Orthophosphate (R01126, EC 3.1.3.5). Catalysed by 5'-nucleotidase: QP027_06095; 5'-nucleotidase: QP027_07895.
3) From the substrate of step 1: AMP <=> Adenosine. AMP + H2O <=> Adenosine + Orthophosphate (R00183, EC 3.1.3.5). Catalysed by 5'-nucleotidase: QP027_06095; 5'-nucleotidase: QP027_07895.
4) Adenosine <=> Inosine. Adenosine + H2O <=> Inosine + Ammonia (R01560, EC 3.5.4.4). Catalysed by purine-nucleoside/S-methyl-5'-thioadenosine phosphorylase / adenosine deaminase: pgeF (QP027_07465).
5) Inosine <=> Hypoxanthine. Inosine + Orthophosphate <=> Hypoxanthine + alpha-D-Ribose 1-phosphate (R01863, EC 2.4.2.1). Catalysed by purine-nucleoside/S-methyl-5'-thioadenosine phosphorylase / adenosine deaminase: pgeF.
6) Hypoxanthine <=> Xanthine. Reaction R01768 or R01769. No gene is listed for this step.
7) Xanthine <=> Urate. Reaction R02103 or R02107. No gene is listed for this step.

## Phenylalanine biosynthesis, chorismate => phenylpyruvate => phenylalanine (module M00024, partly present)
1) Chorismate <=> Prephenate (R01715, EC 5.4.99.5). Catalysed by chorismate mutase: QP027_03005.
2) Prephenate <=> Phenylpyruvate. Prephenate <=> Phenylpyruvate + H2O + CO2 (R01373, EC 4.2.1.51). Catalysed by prephenate dehydratase: pheA (QP027_10565).
3) Phenylpyruvate <=> L-Phenylalanine. L-Phenylalanine + 2-Oxoglutarate <=> Phenylpyruvate + L-Glutamate (R00694, EC 2.6.1.9). Catalysed by histidinol-phosphate aminotransferase: QP027_00315, QP027_07275.

## Tyrosine biosynthesis, chorismate => HPP => tyrosine (module M00025, partly present)
1) Chorismate <=> Prephenate. Reaction R01715 (QP027_03005), as in step 1 of module M00024.
2) Prephenate <=> 3-(4-Hydroxyphenyl)pyruvate. Prephenate + NAD+ <=> 3-(4-Hydroxyphenyl)pyruvate + CO2 + NADH + H+ (R01728, EC 1.3.1.12). Catalysed by prephenate dehydrogenase: QP027_00355.
3) 3-(4-Hydroxyphenyl)pyruvate <=> L-Tyrosine. L-Tyrosine + 2-Oxoglutarate <=> 3-(4-Hydroxyphenyl)pyruvate + L-Glutamate (R00734, EC 2.6.1.9). Catalysed by histidinol-phosphate aminotransferase: QP027_00315, QP027_07275.

## Pyrimidine ribonucleotide biosynthesis, UMP => UDP/UTP,CDP/CTP (module M00052, partly present)
1) UMP <=> UDP. ATP + UMP <=> ADP + UDP (R00158, EC 2.7.4.22). Catalysed by uridylate kinase: pyrH (QP027_06975).
2) UDP <=> UTP. ATP + UDP <=> ADP + UTP (R00156, EC 2.7.4.6). Catalysed by nucleoside-diphosphate kinase: ndk.
3) UTP <=> CTP. Reaction R00571 or R00573. No gene is listed for this step.
4) CTP <=> CDP. ATP + CDP <=> ADP + CTP (R00570, EC 2.7.4.6). Catalysed by nucleoside-diphosphate kinase: ndk.

## Assimilatory sulfate reduction, sulfate => H2S (module M00176, partly present)
1) Sulfate <=> Adenylyl sulfate. ATP + Sulfate <=> Diphosphate + Adenylyl sulfate (R00529, EC 2.7.7.4). Catalysed by sulfate adenylyltransferase subunit 1: QP027_10200; sulfate adenylyltransferase subunit 2: cysD (QP027_10205).
2) Adenylyl sulfate <=> 3'-Phosphoadenylyl sulfate. Reaction R00509. No gene is listed for this step.
3) 3'-Phosphoadenylyl sulfate <=> Sulfite. Thioredoxin + 3'-Phosphoadenylyl sulfate <=> Thioredoxin disulfide + Sulfite + Adenosine 3',5'-bisphosphate (R02021, EC 1.8.4.8). Catalysed by phosphoadenosine phosphosulfate reductase: QP027_10210.
4) Sulfite <=> Hydrogen sulfide. Hydrogen sulfide + 6 Oxidized ferredoxin + 3 H2O <=> Sulfite + 6 Reduced ferredoxin + 6 H+ (R00859, EC 1.8.7.1). Catalysed by sulfite reductase (ferredoxin): QP027_10220.

## Isoleucine biosynthesis, pyruvate => 2-oxobutanoate (module M00535, partly present)
1) Pyruvate <=> (R)-2-Methylmalate. Reaction R07399. No gene is listed for this step.
2) (R)-2-Methylmalate <=> 2-Methylmaleate. (R)-2-Methylmalate <=> 2-Methylmaleate + H2O (R03896, EC 4.2.1.35). Catalysed by 3-isopropylmalate/(R)-2-methylmalate dehydratase large subunit: leuC; 3-isopropylmalate/(R)-2-methylmalate dehydratase small subunit: leuD.
3) 2-Methylmaleate <=> D-erythro-3-Methylmalate. 2-Methylmaleate + H2O <=> D-erythro-3-Methylmalate (R03898, EC 4.2.1.35). Catalysed by 3-isopropylmalate/(R)-2-methylmalate dehydratase large subunit: leuC; 3-isopropylmalate/(R)-2-methylmalate dehydratase small subunit: leuD.
4) D-erythro-3-Methylmalate <=> 2-Oxobutanoate. 2-Oxobutanoate + CO2 + NADH + H+ <=> D-erythro-3-Methylmalate + NAD+ (R00994, EC 1.1.1.85). Catalysed by 3-isopropylmalate dehydrogenase: QP027_04675.

## Thiamine salvage pathway, HMP/HET => TMP (module M00899, partly present)
1) 5-(2-Hydroxyethyl)-4-methylthiazole <=> 4-Methyl-5-(2-phosphooxyethyl)thiazole. Reaction R04448. No gene is listed for this step.
2) New starting compound: 4-Amino-5-hydroxymethyl-2-methylpyrimidine <=> 4-Amino-2-methyl-5-(phosphooxymethyl)pyrimidine. ATP + 4-Amino-5-hydroxymethyl-2-methylpyrimidine <=> ADP + 4-Amino-2-methyl-5-(phosphooxymethyl)pyrimidine (R03471, EC 2.7.1.49). Catalysed by hydroxymethylpyrimidine kinase / phosphomethylpyrimidine kinase / thiamine-phosphate diphosphorylase: QP027_08410.
3) 4-Amino-2-methyl-5-(phosphooxymethyl)pyrimidine <=> 4-Amino-5-hydroxymethyl-2-methylpyrimidine diphosphate. ATP + 4-Amino-2-methyl-5-(phosphooxymethyl)pyrimidine <=> ADP + 4-Amino-5-hydroxymethyl-2-methylpyrimidine diphosphate (R04509, EC 2.7.4.7). Catalysed by hydroxymethylpyrimidine kinase / phosphomethylpyrimidine kinase / thiamine-phosphate diphosphorylase: QP027_08410.
4) 4-Amino-5-hydroxymethyl-2-methylpyrimidine diphosphate + 4-Methyl-5-(2-phosphooxyethyl)thiazole <=> Thiamin monophosphate. 4-Amino-5-hydroxymethyl-2-methylpyrimidine diphosphate + 4-Methyl-5-(2-phosphooxyethyl)thiazole <=> Diphosphate + Thiamin monophosphate (R03223, EC 2.5.1.3). Catalysed by thiamine-phosphate pyrophosphorylase: QP027_08415; hydroxymethylpyrimidine kinase / phosphomethylpyrimidine kinase / thiamine-phosphate diphosphorylase: QP027_08410.

## Sulfoquinovosyldiacylglycerol (SQDG) biosynthesis, glucose-1P => SQDG (module M01048, partly present)
1) D-Glucose 1-phosphate <=> UDP-glucose. Reaction R00289 (QP027_03230), as in step 3 of module M00549.
2) UDP-glucose <=> UDP-6-sulfoquinovose. UDP-glucose + Sulfite <=> UDP-6-sulfoquinovose + H2O (R05775, EC 3.13.1.1). Catalysed by UDP-sulfoquinovose synthase: QP027_03420.
3) UDP-6-sulfoquinovose + 1,2-Diacyl-sn-glycerol <=> Sulfoquinovosyldiacylglycerol. UDP-6-sulfoquinovose + 1,2-Diacyl-sn-glycerol <=> Sulfoquinovosyldiacylglycerol + UDP (R06867). Catalysed by sulfoquinovosyltransferase: QP027_03415.

## Methionine degradation (module M00035, partly present)
1) L-Methionine <=> S-Adenosyl-L-methionine. Orthophosphate + Diphosphate + S-Adenosyl-L-methionine <=> ATP + L-Methionine + H2O (R00177, EC 2.5.1.6). Catalysed by S-adenosylmethionine synthetase: metK (QP027_05895).
2) S-Adenosyl-L-methionine <=> S-Adenosyl-L-homocysteine. Reaction R04858. No gene is listed for this step.
3) S-Adenosyl-L-homocysteine <=> L-Homocysteine. S-Adenosyl-L-homocysteine + H2O <=> Adenosine + L-Homocysteine (R00192, EC 3.13.2.1). Catalysed by adenosylhomocysteinase: ahcY (QP027_02365).
4) L-Serine + L-Homocysteine <=> L-Cystathionine. Reaction R01290. No gene is listed for this step.

## Dissimilatory nitrate reduction, nitrate => ammonia (module M00530, partly present)
1) Nitrate <=> Nitrite. Nitrite + Acceptor + H2O <=> Nitrate + Reduced acceptor (R00798, EC 1.7.99.-). Catalysed by nitrate reductase / nitrite oxidoreductase, alpha subunit: QP027_04295; nitrate reductase / nitrite oxidoreductase, beta subunit: narH (QP027_04290); nitrate reductase gamma subunit: narI (QP027_04280). Alternatively: Nitrate + Hydroquinone <=> Nitrite + Quinone + H2O (R09497, EC 1.7.5.1). Catalysed by nitrate reductase / nitrite oxidoreductase, alpha subunit: QP027_04295; nitrate reductase / nitrite oxidoreductase, beta subunit: narH; nitrate reductase gamma subunit: narI.
2) Nitrite <=> Ammonia. Reaction R00787 or R05712. No gene is listed for this step.

## Glycogen degradation, glycogen => glucose-6P (module M00855, partly present)
1) Starch <=> D-Glucose 1-phosphate. Starch + Orthophosphate <=> Amylose + D-Glucose 1-phosphate (R02111, EC 2.4.1.1). Catalysed by glycogen phosphorylase: QP027_07210; 4-alpha-glucanotransferase: malQ (QP027_08190).
2) D-Glucose 1-phosphate <=> D-Glucose 6-phosphate (R08639, EC 5.4.2.2). Catalysed by phosphoglucomutase: pgm.

## Guanine ribonucleotide degradation, GMP => Urate (module M00959, partly present)
1) GMP <=> Guanosine. GMP + H2O <=> Guanosine + Orthophosphate (R01227, EC 3.1.3.5). Catalysed by 5'-nucleotidase: QP027_06095; 5'-nucleotidase: QP027_07895.
2) Guanosine <=> Guanine. Guanosine + Orthophosphate <=> Guanine + alpha-D-Ribose 1-phosphate (R02147, EC 2.4.2.1). Catalysed by purine-nucleoside/S-methyl-5'-thioadenosine phosphorylase / adenosine deaminase: pgeF.
3) Guanine <=> Xanthine. Reaction R01676. No gene is listed for this step.
4) Xanthine <=> Urate. Reaction R02103 or R02107. No gene is listed for this step.

## Further reactions
  Palmitoyl-CoA <=> trans-Hexadec-2-enoyl-CoA. Palmitoyl-CoA + FAD <=> trans-Hexadec-2-enoyl-CoA + FADH2 (R01279, EC 1.3.3.6). Catalysed by acyl-CoA oxidase: QP027_11295.
  (S)-3-Hydroxyhexadecanoyl-CoA <=> 3-Oxopalmitoyl-CoA. (S)-3-Hydroxyhexadecanoyl-CoA + NAD+ <=> 3-Oxopalmitoyl-CoA + NADH + H+ (R04737, EC 1.1.1.35). Catalysed by 3-hydroxyacyl-CoA dehydrogenase: QP027_11145.
  Tetradecanoyl-CoA <=> trans-Tetradec-2-enoyl-CoA. Tetradecanoyl-CoA + FAD <=> trans-Tetradec-2-enoyl-CoA + FADH2 (R03990, EC 1.3.3.6). Catalysed by acyl-CoA oxidase: QP027_11295.
  (S)-3-Hydroxytetradecanoyl-CoA <=> 3-Oxotetradecanoyl-CoA. (S)-3-Hydroxytetradecanoyl-CoA + NAD+ <=> 3-Oxotetradecanoyl-CoA + NADH (R04739, EC 1.1.1.35). Catalysed by 3-hydroxyacyl-CoA dehydrogenase: QP027_11145.
  Lauroyl-CoA <=> 2-trans-Dodecenoyl-CoA. Lauroyl-CoA + FAD <=> 2-trans-Dodecenoyl-CoA + FADH2 (R03857, EC 1.3.3.6). Catalysed by acyl-CoA oxidase: QP027_11295.
  (S)-3-Hydroxydodecanoyl-CoA <=> 3-Oxododecanoyl-CoA. (S)-3-Hydroxydodecanoyl-CoA + NAD+ <=> 3-Oxododecanoyl-CoA + NADH + H+ (R04741, EC 1.1.1.35). Catalysed by 3-hydroxyacyl-CoA dehydrogenase: QP027_11145.
  Decanoyl-CoA <=> trans-Dec-2-enoyl-CoA. Decanoyl-CoA + FAD <=> trans-Dec-2-enoyl-CoA + FADH2 (R04754, EC 1.3.3.6). Catalysed by acyl-CoA oxidase: QP027_11295.
  (S)-Hydroxydecanoyl-CoA <=> 3-Oxodecanoyl-CoA. (S)-Hydroxydecanoyl-CoA + NAD+ <=> 3-Oxodecanoyl-CoA + NADH + H+ (R04743, EC 1.1.1.35). Catalysed by 3-hydroxyacyl-CoA dehydrogenase: QP027_11145.
  Octanoyl-CoA <=> trans-Oct-2-enoyl-CoA. Octanoyl-CoA + FAD <=> trans-Oct-2-enoyl-CoA + FADH2 (R03777, EC 1.3.3.6). Catalysed by acyl-CoA oxidase: QP027_11295.
  (S)-3-Hydroxyoctanoyl-CoA <=> 3-Oxooctanoyl-CoA. (S)-3-Hydroxyoctanoyl-CoA + NAD+ <=> 3-Oxooctanoyl-CoA + NADH + H+ (R04745, EC 1.1.1.35). Catalysed by 3-hydroxyacyl-CoA dehydrogenase: QP027_11145.
  Hexanoyl-CoA <=> trans-Hex-2-enoyl-CoA. Hexanoyl-CoA + FAD <=> trans-Hex-2-enoyl-CoA + FADH2 (R04751, EC 1.3.3.6). Catalysed by acyl-CoA oxidase: QP027_11295.
  (S)-Hydroxyhexanoyl-CoA <=> 3-Oxohexanoyl-CoA. (S)-Hydroxyhexanoyl-CoA + NAD+ <=> 3-Oxohexanoyl-CoA + NADH + H+ (R04748, EC 1.1.1.35). Catalysed by 3-hydroxyacyl-CoA dehydrogenase: QP027_11145.
  3-Oxohexanoyl-CoA <=> Butanoyl-CoA + Acetyl-CoA. Acetyl-CoA + Butanoyl-CoA <=> CoA + 3-Oxohexanoyl-CoA (R01177, EC 2.3.1.9). Catalysed by acetyl-CoA C-acetyltransferase: QP027_03090, QP027_08625, QP027_11140, QP027_11305.
  Butanoyl-CoA <=> Crotonoyl-CoA. Butanoyl-CoA + FAD <=> FADH2 + Crotonoyl-CoA (R01175, EC 1.3.3.6). Catalysed by acyl-CoA oxidase: QP027_11295.
  (S)-3-Hydroxybutanoyl-CoA <=> Acetoacetyl-CoA. (S)-3-Hydroxybutanoyl-CoA + NAD+ <=> Acetoacetyl-CoA + NADH + H+ (R01975, EC 1.1.1.35). Catalysed by 3-hydroxyacyl-CoA dehydrogenase: QP027_11145.
  Acetoacetyl-CoA <=> Acetyl-CoA. 2 Acetyl-CoA <=> CoA + Acetoacetyl-CoA (R00238, EC 2.3.1.9). Catalysed by acetyl-CoA C-acetyltransferase: QP027_03090, QP027_08625, QP027_11140, QP027_11305.
  Propenoyl-CoA <=> Propanoyl-CoA. Propanoyl-CoA + NADP+ <=> Propenoyl-CoA + NADPH + H+ (R00919, EC 1.3.1.-). Catalysed by acrylyl-CoA reductase (NADPH): QP027_11190.
  Propanoyl-CoA <=> (S)-Methylmalonyl-CoA. ATP + Propanoyl-CoA + HCO3- <=> ADP + Orthophosphate + (S)-Methylmalonyl-CoA (R01859, EC 6.4.1.3). Catalysed by acetyl-CoA/propionyl-CoA/long-chain acyl-CoA carboxylase, biotin carboxylase, biotin carboxyl carrier protein: QP027_02125, QP027_03055; propionyl-CoA/long-chain acyl-CoA carboxylase carboxyl transferase subunit: QP027_02165, QP027_02240; acyl-CoA carboxylase epsilon subunit: QP027_02160.
  OPC8-CoA <=> trans-2-Enoyl-OPC8-CoA. OPC8-CoA + FAD <=> trans-2-Enoyl-OPC8-CoA + FADH2 (R07888, EC 1.3.3.6). Catalysed by acyl-CoA oxidase: QP027_11295.
  OPC6-CoA <=> trans-2-Enoyl-OPC6-CoA. OPC6-CoA + FAD <=> trans-2-Enoyl-OPC6-CoA + FADH2 (R07892, EC 1.3.3.6). Catalysed by acyl-CoA oxidase: QP027_11295.
  OPC4-CoA <=> trans-2-Enoyl-OPC4-CoA. OPC4-CoA + FAD <=> trans-2-Enoyl-OPC4-CoA + FADH2 (R07896, EC 1.3.3.6). Catalysed by acyl-CoA oxidase: QP027_11295.
  Pyruvate <=> Oxaloacetate. ATP + Pyruvate + HCO3- <=> ADP + Orthophosphate + Oxaloacetate (R00344, EC 6.4.1.1). Catalysed by pyruvate carboxylase: QP027_02115.
  2-Oxoglutarate <=> L-Glutamate. L-Glutamate + NADP+ + H2O <=> 2-Oxoglutarate + Ammonia + NADPH + H+ (R00248, EC 1.4.1.4). Catalysed by glutamate dehydrogenase (NADP+): gdhA (QP027_07185).
  D-Erythrose 4-phosphate + Glycerone phosphate <=> Sedoheptulose 1,7-bisphosphate. Sedoheptulose 1,7-bisphosphate <=> Glycerone phosphate + D-Erythrose 4-phosphate (R01829, EC 4.1.2.13). Catalysed by fructose-bisphosphate aldolase, class II: fbaA.
  5'-Methylthioadenosine <=> 5-Methylthio-D-ribose. 5'-Methylthioadenosine + H2O <=> Adenine + 5-Methylthio-D-ribose (R01401, EC 3.2.2.9). Catalysed by adenosylhomocysteine nucleosidase: QP027_10180.
  5'-Methylthioadenosine <=> S-Methyl-5-thio-D-ribose 1-phosphate. 5'-Methylthioadenosine + Orthophosphate <=> Adenine + S-Methyl-5-thio-D-ribose 1-phosphate (R01402, EC 2.4.2.28). Catalysed by purine-nucleoside/S-methyl-5'-thioadenosine phosphorylase / adenosine deaminase: pgeF.
  Uroporphyrinogen III <=> Precorrin 2. 2 S-Adenosyl-L-methionine + Uroporphyrinogen III <=> 2 S-Adenosyl-L-homocysteine + Precorrin 2 (R03194, EC 2.1.1.107). Catalysed by uroporphyrin-III C-methyltransferase: cobA (QP027_06880); uroporphyrinogen III methyltransferase / synthase: QP027_01045.
  Sirohydrochlorin <=> Cobalt-sirohydrochlorin. Sirohydrochlorin + Cobalt ion <=> Cobalt-sirohydrochlorin + 2 H+ (R05807, EC 4.99.1.3). Catalysed by sirohydrochlorin cobaltochelatase: QP027_10195.
  Dolichyl phosphate D-mannose + [Protein]-L-serine <=> (Man)1 (Ser/Thr)1. Dolichyl phosphate D-mannose + [Protein]-L-serine <=> Dolichyl phosphate + G13027 (R07620, EC 2.4.1.109). Catalysed by dolichyl-phosphate-mannose-protein mannosyltransferase: QP027_03280.
  5-Oxopentanoate <=> Glutarate. 5-Oxopentanoate + NAD+ + H2O <=> Glutarate + NADH + H+ (R02401, EC 1.2.1.20). Catalysed by succinate-semialdehyde dehydrogenase / glutarate-semialdehyde dehydrogenase: QP027_03550, QP027_12235.
  Glutaryl-CoA <=> Crotonoyl-CoA. Glutaryl-CoA + Electron-transferring flavoprotein <=> Crotonoyl-CoA + Reduced electron-transferring flavoprotein + CO2 (R02488, EC 1.3.8.6). Catalysed by glutaryl-CoA dehydrogenase: QP027_11150.
  D-Glycerate <=> 2-Phospho-D-glycerate. D-Glycerate + ATP <=> 2-Phospho-D-glycerate + ADP (R08572, EC 2.7.1.165). Catalysed by glycerate 2-kinase: QP027_07190.
  2-Phosphoglycolate <=> Glycolate. 2-Phosphoglycolate + H2O <=> Glycolate + Orthophosphate (R01334, EC 3.1.3.18). Catalysed by phosphoglycolate phosphatase: QP027_07840.
  3-Ketoglutaryl-[acp] methyl ester <=> 3-Hydroxyglutaryl-[acp] methyl ester. 3-Ketoglutaryl-[acp] methyl ester + NADPH + H+ <=> 3-Hydroxyglutaryl-[acp] methyl ester + NADP+ (R10116, EC 1.1.1.100). Catalysed by 3-oxoacyl-[acyl-carrier protein] reductase: QP027_11310.
  3-Ketopimeloyl-[acp] methyl ester <=> 3-Hydroxypimeloyl-[acp] methyl ester. 3-Ketopimeloyl-[acp] methyl ester + NADPH + H+ <=> 3-Hydroxypimeloyl-[acp] methyl ester + NADP+ (R10120, EC 1.1.1.100). Catalysed by 3-oxoacyl-[acyl-carrier protein] reductase: QP027_11310.
  1-Deoxy-D-xylulose 5-phosphate + Iminoglycine + Thiocarboxy-[sulfur-carrier protein] <=> 2-[(2R,5Z)-2-Carboxy-4-methylthiazol-5(2H)-ylidene]ethyl phosphate. 1-Deoxy-D-xylulose 5-phosphate + Iminoglycine + Thiocarboxy-[sulfur-carrier protein] <=> 2-[(2R,5Z)-2-Carboxy-4-methylthiazol-5(2H)-ylidene]ethyl phosphate + Sulfur-carrier protein + 2 H2O (R10247, EC 2.8.1.10). Catalysed by thiazole synthase: QP027_08430.
  4-Amino-5-hydroxymethyl-2-methylpyrimidine diphosphate + 2-(2-Carboxy-4-methylthiazol-5-yl)ethyl phosphate <=> Thiamin monophosphate. 4-Amino-5-hydroxymethyl-2-methylpyrimidine diphosphate + 2-(2-Carboxy-4-methylthiazol-5-yl)ethyl phosphate <=> Thiamin monophosphate + Diphosphate + CO2 (R10712, EC 2.5.1.3). Catalysed by thiamine-phosphate pyrophosphorylase: QP027_08415; hydroxymethylpyrimidine kinase / phosphomethylpyrimidine kinase / thiamine-phosphate diphosphorylase: QP027_08410.
  Thiamin monophosphate <=> Thiamin diphosphate. ATP + Thiamin monophosphate <=> ADP + Thiamin diphosphate (R00617, EC 2.7.4.16). Catalysed by thiamine-monophosphate kinase: QP027_04880.
  2-Methoxy-6-all-trans-polyprenyl-1,4-benzoquinol <=> 5-Methoxy-2-methyl-3-(all-trans-polyprenyl)benzene-1,4-diol. S-Adenosyl-L-methionine + 2-Methoxy-6-all-trans-polyprenyl-1,4-benzoquinol <=> S-Adenosyl-L-homocysteine + 5-Methoxy-2-methyl-3-(all-trans-polyprenyl)benzene-1,4-diol (R09737, EC 2.1.1.201). Catalysed by demethylmenaquinone methyltransferase / 2-methoxy-6-polyprenyl-1,4-benzoquinol methylase: QP027_01210.
  UDP-glucose <=> UDP-glucuronate. UDP-glucose + H2O + 2 NAD+ <=> UDP-glucuronate + 2 NADH + 2 H+ (R00286, EC 1.1.1.22). Catalysed by UDPglucose 6-dehydrogenase: QP027_10290.
  Dimethylbenzimidazole <=> N1-(5-Phospho-alpha-D-ribosyl)-5,6-dimethylbenzimidazole. Nicotinate D-ribonucleotide + Dimethylbenzimidazole <=> Nicotinate + N1-(5-Phospho-alpha-D-ribosyl)-5,6-dimethylbenzimidazole + H+ (R04148, EC 2.4.2.21). Catalysed by nicotinate-nucleotide--dimethylbenzimidazole phosphoribosyltransferase: QP027_07660.
  N1-(5-Phospho-alpha-D-ribosyl)-5,6-dimethylbenzimidazole <=> alpha-Ribazole. N1-(5-Phospho-alpha-D-ribosyl)-5,6-dimethylbenzimidazole + H2O <=> alpha-Ribazole + Orthophosphate (R04594, EC 3.1.3.73). Catalysed by ribonuclease H / adenosylcobalamin/alpha-ribazole phosphatase: QP027_07825.
  trans-Cinnamate <=> cis-3-(3-Carboxyethenyl)-3,5-cyclohexadiene-1,2-diol. trans-Cinnamate + Oxygen + NADH + H+ <=> cis-3-(3-Carboxyethenyl)-3,5-cyclohexadiene-1,2-diol + NAD+ (R06783, EC 1.14.12.19). Catalysed by 3-phenylpropionate/trans-cinnamate dioxygenase ferredoxin component: QP027_11325.
  (3S)-3-Hydroxyadipyl-CoA <=> 3-Oxoadipyl-CoA. (3S)-3-Hydroxyadipyl-CoA + NAD+ <=> 3-Oxoadipyl-CoA + NADH + H+ (R06941, EC 1.1.1.157). Catalysed by 3-hydroxybutyryl-CoA dehydrogenase: QP027_10985.
  3,4-Dihydroxy-L-phenylalanine <=> 4,5-seco-Dopa. 3,4-Dihydroxy-L-phenylalanine + Oxygen <=> 4,5-seco-Dopa (R08836, EC 1.13.11.-). Catalysed by 4,5-DOPA dioxygenase extradiol: ygiD (QP027_05470).
  Glycine <=> Iminoglycine. Glycine + Oxygen <=> Iminoglycine + Hydrogen peroxide (R07463, EC 1.4.3.19). Catalysed by glycine oxidase: thiO (QP027_08420).
  L-Leucine <=> 4-Methyl-2-oxopentanoate. L-Leucine + 2-Oxoglutarate <=> 4-Methyl-2-oxopentanoate + L-Glutamate (R01090, EC 2.6.1.42). Catalysed by branched-chain amino acid aminotransferase: QP027_07665.
  3-Methylcrotonyl-CoA <=> 3-Methylglutaconyl-CoA. ATP + 3-Methylcrotonyl-CoA + HCO3- <=> ADP + Orthophosphate + 3-Methylglutaconyl-CoA (R04138, EC 6.4.1.4). Catalysed by 3-methylcrotonyl-CoA carboxylase beta subunit: QP027_03050.
  Pyruvate <=> L-Alanine. L-Alanine + 2-Oxoglutarate <=> Pyruvate + L-Glutamate (R00258, EC 2.6.1.2). Catalysed by alanine-synthesizing transaminase: QP027_10280.
  (6Z,9Z,12Z,15Z,18Z,21Z)-Tetracosahexaenoyl-CoA => (2E,6Z,9Z,12Z,15Z,18Z,21Z)-Tetracosaheptaenoyl-CoA. (6Z,9Z,12Z,15Z,18Z,21Z)-Tetracosahexaenoyl-CoA + Oxygen <=> (2E,6Z,9Z,12Z,15Z,18Z,21Z)-Tetracosaheptaenoyl-CoA + Hydrogen peroxide (R07934, EC 1.3.3.6). Catalysed by acyl-CoA oxidase: QP027_11295.
  (6Z,9Z,12Z,15Z,18Z)-Tetracosapentaenoyl-CoA => (2E,6Z,9Z,12Z,15Z,18Z)-Tetracosahexaenoyl-CoA. (6Z,9Z,12Z,15Z,18Z)-Tetracosapentaenoyl-CoA + Oxygen <=> (2E,6Z,9Z,12Z,15Z,18Z)-Tetracosahexaenoyl-CoA + Hydrogen peroxide (R07950, EC 1.3.3.6). Catalysed by acyl-CoA oxidase: QP027_11295.
  Anthraniloyl-CoA <=> 2-Methylquinolin-4-ol. Anthraniloyl-CoA + 2 Malonyl-CoA <=> 2-Methylquinolin-4-ol + 3 CO2 + 3 CoA (R12049, EC 2.3.1.-). Catalysed by acyl carrier protein: QP027_07890.
  Indoleglycerol phosphate <=> Indole. Indoleglycerol phosphate <=> Indole + D-Glyceraldehyde 3-phosphate (R02340, EC 4.2.1.20). Catalysed by tryptophan synthase alpha chain: trpA; tryptophan synthase beta chain: trpB.
  5,10-Methylenetetrahydrofolate <=> 5-Methyltetrahydrofolate. 5-Methyltetrahydrofolate + NAD+ <=> 5,10-Methylenetetrahydrofolate + NADH + H+ (R07168, EC 1.5.1.54). Catalysed by methylenetetrahydrofolate reductase (NADH): QP027_11695.
  2-Oxo-3-hydroxy-4-phosphobutanoate <=> O-Phospho-4-hydroxy-L-threonine. O-Phospho-4-hydroxy-L-threonine + 2-Oxoglutarate <=> 2-Oxo-3-hydroxy-4-phosphobutanoate + L-Glutamate (R05085, EC 2.6.1.52). Catalysed by phosphoserine aminotransferase: serC.
  Thiamin monophosphate <=> Thiamine. Thiamin monophosphate + H2O <=> Thiamine + Orthophosphate (R02135, EC 3.1.3.1, 3.1.3.100). Catalysed by alkaline phosphatase: QP027_12260; ribosome biogenesis GTPase / thiamine phosphate phosphatase: rsgA (QP027_02425).
  Dethiobiotin <=> Biotin. Dethiobiotin + Sulfur donor + 2 S-Adenosyl-L-methionine + 2 e- + 2 H+ <=> Biotin + 2 L-Methionine + 2 5'-Deoxyadenosine (R01078, EC 2.8.1.6). Catalysed by biotin synthase: bioB (QP027_12290).
  L-Threonine <=> 2-Oxobutanoate. L-Threonine <=> 2-Oxobutanoate + Ammonia (R00996, EC 4.3.1.19). Catalysed by threonine dehydratase: ilvA (QP027_07350).
  S-Adenosyl-L-homocysteine <=> S-Ribosyl-L-homocysteine. S-Adenosyl-L-homocysteine + H2O <=> S-Ribosyl-L-homocysteine + Adenine (R00194, EC 3.2.2.9). Catalysed by adenosylhomocysteine nucleosidase: QP027_10180.
  Ammonia <=> L-Glutamine. ATP + L-Glutamate + Ammonia <=> ADP + Orthophosphate + L-Glutamine (R00253, EC 6.3.1.2). Catalysed by glutamine synthetase: glnA (QP027_06785), glnA (QP027_07730), QP027_07795.
  (2R)-3-Sulfolactate <=> 3-Sulfopyruvate. (2R)-3-Sulfolactate + NAD+ <=> 3-Sulfopyruvate + NADH + H+ (R07136, EC 1.1.1.37). Catalysed by malate dehydrogenase: QP027_08595.
  D-Fructuronate <=> D-Mannonate. D-Mannonate + NAD+ <=> D-Fructuronate + NADH + H+ (R02454, EC 1.1.1.57). Catalysed by fructuronate reductase: QP027_08915.
  Propanoyl-CoA <=> Propenoyl-CoA. Propanoyl-CoA + Oxygen <=> Propenoyl-CoA + Hydrogen peroxide (R12356, EC 1.3.3.6). Catalysed by acyl-CoA oxidase: QP027_11295.
  O-Phospho-L-homoserine <=> L-Threonine. O-Phospho-L-homoserine + H2O <=> L-Threonine + Orthophosphate (R01466, EC 4.2.3.1). Catalysed by threonine synthase: thrC (QP027_07775).
  L-Serine <=> Pyruvate. L-Serine <=> Pyruvate + Ammonia (R00220, EC 4.3.1.19). Catalysed by threonine dehydratase: ilvA.
  L-Glutamate + L-Cysteine <=> gamma-L-Glutamyl-L-cysteine. ATP + L-Glutamate + L-Cysteine <=> ADP + Orthophosphate + gamma-L-Glutamyl-L-cysteine (R00894, EC 6.3.2.2). Catalysed by glutamate---cysteine ligase / carboxylate-amine ligase: QP027_09860.
  1D-myo-Inositol 3-phosphate <=> myo-Inositol. 1D-myo-Inositol 3-phosphate + H2O <=> myo-Inositol + Orthophosphate (R01187, EC 3.1.3.25). Catalysed by myo-inositol-1(or 4)-monophosphatase: QP027_06325, QP027_07245.
  alpha-D-Galactose <=> alpha-D-Galactose 1-phosphate. ATP + alpha-D-Galactose <=> ADP + alpha-D-Galactose 1-phosphate (R01092, EC 2.7.1.6). Catalysed by galactokinase: QP027_07810.
  1-Acyl-sn-glycerol 3-phosphate <=> Phosphatidate. Phosphatidate + CoA <=> 1-Acyl-sn-glycerol 3-phosphate + Acyl-CoA (R02241, EC 2.3.1.51). Catalysed by 1-acyl-sn-glycerol-3-phosphate acyltransferase: QP027_07590.
  1,2-Diacyl-sn-glycerol <=> Triacylglycerol. Triacylglycerol + CoA <=> 1,2-Diacyl-sn-glycerol + Acyl-CoA (R02251, EC 2.3.1.20). Catalysed by diacylglycerol O-acyltransferase / trehalose O-mycolyltransferase / mycolyltransferase Ag85: QP027_10470.
  2-Hydroxy-7-methoxy-5-methyl-1-naphthoate <=> 2-Hydroxy-7-methoxy-5-methyl-1-naphthoyl-CoA. ATP + 2-Hydroxy-7-methoxy-5-methyl-1-naphthoate + CoA <=> AMP + Diphosphate + 2-Hydroxy-7-methoxy-5-methyl-1-naphthoyl-CoA (R10771, EC 6.2.1.43). Catalysed by 2-hydroxy-7-methoxy-5-methyl-1-naphthoate---CoA ligase: QP027_12190.
  (S)-1-Pyrroline-5-carboxylate <=> L-Proline. L-Proline + NAD+ <=> (S)-1-Pyrroline-5-carboxylate + NADH + H+ (R01248, EC 1.5.1.2). Catalysed by pyrroline-5-carboxylate reductase: proC.
  Succinate semialdehyde <=> Succinate. Succinate semialdehyde + NAD+ + H2O <=> Succinate + NADH + H+ (R00713, EC 1.2.1.16). Catalysed by succinate-semialdehyde dehydrogenase / glutarate-semialdehyde dehydrogenase: QP027_03550, QP027_12235.
  Succinate semialdehyde <=> Succinate. Succinate semialdehyde + NADP+ + H2O <=> Succinate + NADPH + H+ (R00714, EC 1.2.1.16, 1.2.1.79). Catalysed by succinate-semialdehyde dehydrogenase / glutarate-semialdehyde dehydrogenase: QP027_03550, QP027_12235.
  Phosphatidate <=> CDP-diacylglycerol. CTP + Phosphatidate <=> Diphosphate + CDP-diacylglycerol (R01799, EC 2.7.7.41). Catalysed by phosphatidate cytidylyltransferase: QP027_06960.
  L-Arogenate <=> L-Phenylalanine. L-Arogenate <=> L-Phenylalanine + H2O + CO2 (R00691, EC 4.2.1.51). Catalysed by prephenate dehydratase: pheA.
  Hexadecanoic acid <=> Palmitoyl-CoA. ATP + Hexadecanoic acid + CoA <=> AMP + Palmitoyl-CoA + Diphosphate (R01280, EC 6.2.1.3). Catalysed by long-chain-fatty-acid---CoA ligase: QP027_00945, QP027_00950, QP027_08185.
  D-Ribose 5-phosphate <=> 5-Phospho-alpha-D-ribose 1-diphosphate. ATP + D-Ribose 5-phosphate <=> AMP + 5-Phospho-alpha-D-ribose 1-diphosphate (R01049, EC 2.7.6.1). Catalysed by ribose-phosphate pyrophosphokinase: QP027_03570.
  D-Ribose 5-phosphate + D-Glyceraldehyde 3-phosphate + L-Glutamine <=> Pyridoxal phosphate. D-Ribose 5-phosphate + D-Glyceraldehyde 3-phosphate + L-Glutamine <=> Pyridoxal phosphate + L-Glutamate + 3 H2O + Orthophosphate (R10089, EC 4.3.3.6). Catalysed by pyridoxal 5'-phosphate synthase pdxS subunit: pdxS (QP027_01995).
  2-Oxoadipate <=> Glutaryl-CoA. 2-Oxoadipate + CoA + NAD+ <=> Glutaryl-CoA + CO2 + NADH + H+ (R01933, EC 1.2.1.-). Catalysed by dihydrolipoyl dehydrogenase: lpdA.
  Malonyl-[acyl-carrier protein] + Hexadecanoyl-[acp] <=> 3-Oxostearoyl-[acp]. Hexadecanoyl-[acp] + Malonyl-[acyl-carrier protein] <=> 3-Oxostearoyl-[acp] + Acyl-carrier protein + CO2 (R07762, EC 2.3.1.-). Catalysed by fatty acid synthase, bacteria type: QP027_00925, QP027_08970.
  3-Oxostearoyl-[acp] <=> (3R)-3-Hydroxyoctadecanoyl-[acyl-carrier protein]. 3-Oxostearoyl-[acp] + NADPH + H+ <=> (3R)-3-Hydroxyoctadecanoyl-[acyl-carrier protein] + NADP+ (R07763, EC 1.1.1.100, 2.3.1.-). Catalysed by 3-oxoacyl-[acyl-carrier protein] reductase: QP027_11310; fatty acid synthase, bacteria type: QP027_00925, QP027_08970.
  (3R)-3-Hydroxyoctadecanoyl-[acyl-carrier protein] <=> (2E)-Octadecenoyl-[acp]. (3R)-3-Hydroxyoctadecanoyl-[acyl-carrier protein] <=> (2E)-Octadecenoyl-[acp] + H2O (R07764, EC 2.3.1.-). Catalysed by fatty acid synthase, bacteria type: QP027_00925, QP027_08970.
  (2E)-Octadecenoyl-[acp] <=> Octadecanoyl-[acyl-carrier protein]. (2E)-Octadecenoyl-[acp] + NADH + H+ <=> Octadecanoyl-[acyl-carrier protein] + NAD+ (R07765, EC 2.3.1.-). Catalysed by fatty acid synthase, bacteria type: QP027_00925, QP027_08970.
